# Pentose and glucuronate interconversions - Agathobacter rectalis M104/1
KEGG pathway era00040
Organism: Agathobacter rectalis M104/1 (Prokaryotes > Bacteria > Clostridia > Agathobacter)
Projected from a reference pathway through KEGG orthologs, so not all of it need apply to this organism.
Class: Metabolism > Carbohydrate metabolism

## Glucuronate degradation, glucuronate => pyruvate + glyceraldehyde-3P (module M00061, partly present)
(1) D-Glucuronate <=> D-Fructuronate (R01482, EC 5.3.1.12). Catalysed by glucuronate isomerase: ERE_09600.
(2) D-Fructuronate <=> D-Mannonate. D-Mannonate + NAD+ <=> D-Fructuronate + NADH + H+ (R02454, EC 1.1.1.57). Catalysed by fructuronate reductase: ERE_09630.
(3) D-Mannonate <=> 2-Dehydro-3-deoxy-D-gluconate. D-Mannonate <=> 2-Dehydro-3-deoxy-D-gluconate + H2O (R05606, EC 4.2.1.8). Catalysed by mannonate dehydratase: ERE_09640.
(4) 2-Dehydro-3-deoxy-D-gluconate <=> 2-Dehydro-3-deoxy-6-phospho-D-gluconate. Reaction R01541. No gene is listed for this step.
(5) 2-Dehydro-3-deoxy-6-phospho-D-gluconate <=> Pyruvate + D-Glyceraldehyde 3-phosphate. 2-Dehydro-3-deoxy-6-phospho-D-gluconate <=> D-Glyceraldehyde 3-phosphate + Pyruvate (R05605, EC 4.1.2.14). Catalysed by 2-dehydro-3-deoxyphosphogluconate aldolase / (4S)-4-hydroxy-2-oxoglutarate aldolase: ERE_09610.

## Further reactions
* Xylitol <=> D-Xylulose. Xylitol + NAD+ <=> D-Xylulose + NADH + H+ (R01896, EC 1.1.1.14). Catalysed by L-iditol 2-dehydrogenase: ERE_17310.
* D-Xylulose <=> D-Xylulose 5-phosphate. ATP + D-Xylulose <=> ADP + D-Xylulose 5-phosphate (R01639, EC 2.7.1.17). Catalysed by xylulokinase: ERE_08290.
* D-Galacturonate <=> D-Tagaturonate (R01983, EC 5.3.1.12). Catalysed by glucuronate isomerase: ERE_09600.
* D-Ribulose 5-phosphate <=> D-Xylulose 5-phosphate (R01529, EC 5.1.3.1). Catalysed by ribulose-phosphate 3-epimerase: ERE_06170.
* L-Ribulose 5-phosphate <=> D-Xylulose 5-phosphate (R05850, EC 5.1.3.4). Catalysed by L-ribulose-5-phosphate 4-epimerase: ERE_23150.
